KBase model GCF_000183405.1: Valine, leucine and isoleucine biosynthesis
Organism: Calditerrivibrio nitroreducens DSM 19672
8 reactions and 6 genes.
The model file names no subsystems; reactions are grouped by the subsystem or pathway that their identifiers have in BiGG, VMH, KEGG or MetaCyc, so a group may be only a fragment of its pathway.

- H2O + Acetyl-CoA + 3-Methyl-2-oxobutanoate -> CoA + H+ + 2-Isopropylmalate in the cytosol. acetyl-CoA:3-methyl-2-oxobutanoate C-acetyltransferase (thioester-hydrolysing, carboxymethyl-forming) (EC 2.3.3.13, 4.1.3.12), encoded by CALNI_RS02455.
- 2-Isopropylmalate <-> H2O + 2-Isopropylmaleate in the cytosol. 2-Isopropylmalate hydro-lyase (EC 4.2.1.33), encoded by CALNI_RS10300 or CALNI_RS10295 or (CALNI_RS10300 and CALNI_RS10295).
- 3-Isopropylmalate <-> H2O + 2-Isopropylmaleate in the cytosol. 3-Isopropylmalate hydro-lyase (EC 4.2.1.33), encoded by CALNI_RS10300 or CALNI_RS10295 or (CALNI_RS10300 and CALNI_RS10295).
- 2-Aceto-2-hydroxybutanoate <-> (R)-3-Hydroxy-3-methyl-2-oxopentanoate in the cytosol. (S)-2-Aceto-2-hydroxybutanoate:NADP+ oxidoreductase (isomerizing) (EC 1.1.1.86, 5.4.99.3), encoded by CALNI_RS04150.
- NADP + 2,3-Dihydroxy-3-methylvalerate <-> NADPH + H+ + (R)-3-Hydroxy-3-methyl-2-oxopentanoate in the cytosol. (R)-2,3-Dihydroxy-3-methylpentanoate:NADP+ oxidoreductase (isomerizing) (EC 1.1.1.86), encoded by CALNI_RS04150.
- NAD + 3-Isopropylmalate <-> NADH + H+ + 2-isopropyl-3-oxosuccinate in the cytosol. 3-Isopropylmalate:NAD+ oxidoreductase (EC 1.1.1.85), encoded by CALNI_RS06250.
- 2,3-Dihydroxy-3-methylvalerate -> H2O + 3MOP in the cytosol. (R)-2,3-Dihydroxy-3-methylpentanoate hydro-lyase (EC 4.2.1.9), encoded by CALNI_RS03785.
- NADP + 2,3-Dihydroxy-isovalerate <-> NADPH + H+ + 2-Oxo-3-hydroxyisovalerate in the cytosol. (R)-2,3-Dihydroxy-3-methylbutanoate:NADP+ oxidoreductase (isomerizing) (EC 1.1.1.86), encoded by CALNI_RS04150.